2702.525 (emmamglass/bacterialvaginosis_interactions): Taurine and hypotaurine metabolism
Organism: Gardnerella vaginalis
3 reactions and 2 genes.
The model file names no subsystems; reactions are grouped by the subsystem or pathway that their identifiers have in BiGG, VMH, KEGG or MetaCyc, so a group may be only a fragment of its pathway.
Identifiers like gvh:HMPREF9231_0975 are KEGG genes, often of other species, which seem to stand in for this genome's matching genes.

reaction | equation | compartment | EC | gene rule | PMID
Acetyl-Coa:Phosphate Acetyltransferase | Phosphate + Acetyl-CoA <-> Acetylphosphate + CoA | cytosol | 2.3.1.8 | gvh:HMPREF9231_0975 | -
Acetate Kinase (Ec:2.7.2.1) | ATP + Acetate <-> ADP + Acetylphosphate | cytosol | 2.7.2.1, 2.7.2.15 | gvh:HMPREF9231_0976 | -
Cysteamine:oxygen oxidoreductase | Cysteamine + O2 <-> Hypotaurine + H+ | cytosol | 1.13.11.19 | - | -

Genes: gvh:HMPREF9231_0975, gvh:HMPREF9231_0976